One subsystem of AGORA2 Escherichia coli KTE163, a genome-scale metabolic model of Escherichia coli KTE163, version 2.01: 9 reactions and 11 genes.

- Fe2+ + Protoporphyrin => 2 H+ + Protoheme in the cytosol. Ferrochelatase, Cytosol, encoded by WKG_RS20575. MetaNetX MNXR70157.
- Farnesyl diphosphate + H2O + Protoheme => Heme O + Diphosphate in the cytosol. Heme O synthase (EC 2.5.1.-), encoded by WKG_RS20805. MetaNetX MNXR83103.
- L-Glutamate 1-semialdehyde <=> 5-Amino-4-oxopentanoate in the cytosol. glutamate-1-semialdehyde aminotransferase (EC 5.4.3.8), encoded by WKG_RS22285. MetaNetX MNXR2422.
- 2 5-Amino-4-oxopentanoate => 2 H2O + H+ + Porphobilinogen in the cytosol. Porphobilinogen Synthase (EC 4.2.1.24), encoded by WKG_RS21070. Rhea 24067; KEGG R00036; MetaNetX MNXR103095.
- H2O + 4 Porphobilinogen => Hydroxymethylbilane + 4 Ammonium in the cytosol. Hydroxymethylbilane Synthase (EC 2.5.1.61, 4.3.1.8), encoded by WKG_RS03100. Rhea 13188; KEGG R00084; MetaNetX MNXR100658.
- Hydroxymethylbilane => H2O + Uroporphyrinogen III in the cytosol. Uroporphyrinogen-Iii Synthase (EC 4.2.1.75), encoded by (WP_000026069.1 or WKG_RS03105) or (WP_001275861.1 or WKG_RS21600). KEGG R03165; MetaNetX MNXR105139.
- 4 H+ + Uroporphyrinogen III => 4 CO2 + Coproporphyrinogen III in the cytosol. Uroporphyrinogen Decarboxylase (Uroporphyrinogen Iii) (EC 4.1.1.37), encoded by WKG_RS02185. KEGG R03197; MetaNetX MNXR105140.
- Coproporphyrinogen III + 2 H+ + O2 => 2 CO2 + 2 H2O + Protoporphyrinogen IX in the cytosol. Coproporphyrinogen Oxidase (O2 Required) (EC 1.3.3.3), encoded by WKG_RS10000. Rhea 18260; KEGG R03220; MetaNetX MNXR96880.
- UroporphyrinogenI + 4 H+ => 4 CO2 + Coproporphyrinogen I in the cytosol. uroporphyrinogen decarboxylase (uroporphyrinogen I) (EC 4.1.1.37), encoded by WKG_RS02185. MetaNetX MNXR5289.

Subsystem: Heme synthesis